Pathway: Biosynthesis of secondary metabolites - Phaeobacter piscinae (part 2 of 3)
KEGG pathway ppic01110
Organism: Phaeobacter piscinae (Prokaryotes > Bacteria > Alphaproteobacteria > Phaeobacter)
Projected from a reference pathway through KEGG orthologs, so not all of it need apply to this organism.

## Ubiquinone biosynthesis, prokaryotes, chorismate (+ polyprenyl-PP) => ubiquinol (module M00117, partly present)
2. 4-Hydroxybenzoate + all-trans-Polyprenyl diphosphate <=> 4-Hydroxy-3-polyprenylbenzoate. all-trans-Polyprenyl diphosphate + 4-Hydroxybenzoate <=> 4-Hydroxy-3-polyprenylbenzoate + Diphosphate (R05000, EC 2.5.1.39). Catalysed by 4-hydroxybenzoate polyprenyltransferase: ubiA (PhaeoP14_00212).
3. 4-Hydroxy-3-polyprenylbenzoate <=> 2-Polyprenylphenol. Reaction R04985. No gene is listed for this step.
4. 2-Polyprenylphenol <=> 2-Polyprenyl-6-hydroxyphenol. Reaction R08768. No gene is listed for this step.
5. 2-Polyprenyl-6-hydroxyphenol <=> 2-Polyprenyl-6-methoxyphenol. 2-Polyprenyl-6-hydroxyphenol + S-Adenosyl-L-methionine <=> 2-Polyprenyl-6-methoxyphenol + S-Adenosyl-L-homocysteine (R08769, EC 2.1.1.222). Catalysed by 2-polyprenyl-6-hydroxyphenyl methylase / 3-demethylubiquinone-9 3-methyltransferase: ubiG (PhaeoP14_03277).
6. 2-Polyprenyl-6-methoxyphenol <=> 2-Methoxy-6-all-trans-polyprenyl-1,4-benzoquinol. 2-Polyprenyl-6-methoxyphenol + Oxygen <=> 2-Methoxy-6-all-trans-polyprenyl-1,4-benzoquinol + H2O (R12658, EC 1.14.13.-). Catalysed by 2-octaprenyl-6-methoxyphenol hydroxylase: PhaeoP14_00585, PhaeoP14_03124.
7. 2-Methoxy-6-all-trans-polyprenyl-1,4-benzoquinol <=> 5-Methoxy-2-methyl-3-(all-trans-polyprenyl)benzene-1,4-diol. S-Adenosyl-L-methionine + 2-Methoxy-6-all-trans-polyprenyl-1,4-benzoquinol <=> S-Adenosyl-L-homocysteine + 5-Methoxy-2-methyl-3-(all-trans-polyprenyl)benzene-1,4-diol (R09737, EC 2.1.1.201). Catalysed by demethylmenaquinone methyltransferase / 2-methoxy-6-polyprenyl-1,4-benzoquinol methylase: ubiE (PhaeoP14_03457).
8. 5-Methoxy-2-methyl-3-(all-trans-polyprenyl)benzene-1,4-diol <=> 3-Demethylubiquinol. Reaction R12067. No gene is listed for this step.
9. 3-Demethylubiquinol <=> Ubiquinol. S-Adenosyl-L-methionine + 3-Demethylubiquinol <=> S-Adenosyl-L-homocysteine + Ubiquinol (R12657, EC 2.1.1.64). Catalysed by 2-polyprenyl-6-hydroxyphenyl methylase / 3-demethylubiquinone-9 3-methyltransferase: ubiG.

## Threonine biosynthesis, aspartate => homoserine => threonine (module M00018, partly present)
1. L-Aspartate <=> 4-Phospho-L-aspartate. Reaction R00480 (lysC), as in step 1 of module M00527.
2. 4-Phospho-L-aspartate <=> L-Aspartate 4-semialdehyde. Reaction R02291 (asd), as in step 2 of module M00527.
3. L-Aspartate 4-semialdehyde <=> L-Homoserine. L-Homoserine + NAD+ <=> L-Aspartate 4-semialdehyde + NADH + H+ (R01773, EC 1.1.1.3). Catalysed by homoserine dehydrogenase: hom (PhaeoP14_00786). Alternatively: L-Homoserine + NADP+ <=> L-Aspartate 4-semialdehyde + NADPH + H+ (R01775, EC 1.1.1.3). Catalysed by homoserine dehydrogenase: hom.
4. L-Homoserine <=> O-Phospho-L-homoserine. Reaction R01771. No gene is listed for this step.
5. O-Phospho-L-homoserine <=> L-Threonine. O-Phospho-L-homoserine + H2O <=> L-Threonine + Orthophosphate (R01466, EC 4.2.3.1). Catalysed by threonine synthase: thrC (PhaeoP14_00553).

## Ornithine-ammonia cycle (module M00978, partly present)
1. Ammonia <=> L-Glutamine. ATP + L-Glutamate + Ammonia <=> ADP + Orthophosphate + L-Glutamine (R00253, EC 6.3.1.2). Catalysed by glutamine synthetase: PhaeoP14_00477, puuA1 (PhaeoP14_01070), puuA2 (PhaeoP14_01072), glnA (PhaeoP14_01721), PhaeoP14_02466.
2. L-Glutamine <=> Carbamoyl phosphate. 2 ATP + L-Glutamine + HCO3- + H2O <=> 2 ADP + Orthophosphate + L-Glutamate + Carbamoyl phosphate (R00575, EC 6.3.5.5). Catalysed by carbamoyl-phosphate synthase large subunit: carB (PhaeoP14_02242); carbamoyl-phosphate synthase small subunit: carA (PhaeoP14_00590).
3. Carbamoyl phosphate <=> L-Citrulline. Carbamoyl phosphate + L-Ornithine <=> Orthophosphate + L-Citrulline (R01398, EC 2.1.3.3). Catalysed by ornithine carbamoyltransferase: argF (PhaeoP14_02208).
4. L-Citrulline <=> N-(L-Arginino)succinate. ATP + L-Citrulline + L-Aspartate <=> AMP + Diphosphate + N-(L-Arginino)succinate (R01954, EC 6.3.4.5). Catalysed by argininosuccinate synthase: argG (PhaeoP14_03301).
5. N-(L-Arginino)succinate <=> L-Arginine. N-(L-Arginino)succinate <=> Fumarate + L-Arginine (R01086, EC 4.3.2.1). Catalysed by argininosuccinate lyase: argH (PhaeoP14_00265).
6. L-Arginine <=> CO2 + Ammonia. Reaction R13308. No gene is listed for this step.

## Phenylalanine biosynthesis, chorismate => phenylpyruvate => phenylalanine (module M00024, partly present)
1. Chorismate <=> Prephenate (R01715, EC 5.4.99.5). Catalysed by chorismate mutase: PhaeoP14_02996.
2. Prephenate <=> Phenylpyruvate. Prephenate <=> Phenylpyruvate + H2O + CO2 (R01373, EC 4.2.1.51). Catalysed by prephenate dehydratase: PhaeoP14_02790.
3. Phenylpyruvate <=> L-Phenylalanine. L-Phenylalanine + 2-Oxoglutarate <=> Phenylpyruvate + L-Glutamate (R00694, EC 2.6.1.1, 2.6.1.9). Catalysed by aspartate aminotransferase: aatA_1 (PhaeoP14_01936), aatA_2 (PhaeoP14_03831); aspartate aminotransferase: tyrB (PhaeoP14_02713); histidinol-phosphate aminotransferase: PhaeoP14_02181, hisC.

## Pantothenate biosynthesis, valine/L-aspartate => pantothenate (module M00119, partly present)
1. L-Valine <=> 3-Methyl-2-oxobutanoic acid. Reaction R01214 (PhaeoP14_00319, ilvE, PhaeoP14_03305), as in step 5 of module M00019.
2. 3-Methyl-2-oxobutanoic acid <=> 2-Dehydropantoate. 5,10-Methylenetetrahydrofolate + 3-Methyl-2-oxobutanoic acid + H2O <=> Tetrahydrofolate + 2-Dehydropantoate (R01226, EC 2.1.2.11). Catalysed by 3-methyl-2-oxobutanoate hydroxymethyltransferase: panB (PhaeoP14_00043).
3. 2-Dehydropantoate <=> (R)-Pantoate. Reaction R02472. No gene is listed for this step.
4. New starting compound: L-Aspartate <=> beta-Alanine. Reaction R00489. No gene is listed for this step.
5. (R)-Pantoate + beta-Alanine <=> Pantothenate. ATP + (R)-Pantoate + beta-Alanine <=> AMP + Diphosphate + Pantothenate (R02473, EC 6.3.2.1). Catalysed by pantoate--beta-alanine ligase: panC (PhaeoP14_00044).

## Further reactions
* Delta7-Avenasterol <=> 5-Dehydroavenasterol. Delta7-Avenasterol + 2 Ferrocytochrome b5 + Oxygen + 2 H+ <=> 5-Dehydroavenasterol + 2 Ferricytochrome b5 + 2 H2O (R07486, EC 1.14.19.20). Catalysed by Delta7-sterol 5-desaturase: PhaeoP14_02531.
* Episterol <=> 5-Dehydroepisterol. Episterol + 2 Ferrocytochrome b5 + Oxygen + 2 H+ <=> 5-Dehydroepisterol + 2 Ferricytochrome b5 + 2 H2O (R07491, EC 1.14.19.20). Catalysed by Delta7-sterol 5-desaturase: PhaeoP14_02531.
* 3-Oxo-OPC8-CoA <=> OPC6-CoA. OPC6-CoA + Acetyl-CoA <=> CoA + 3-Oxo-OPC8-CoA (R07891, EC 2.3.1.16). Catalysed by acetyl-CoA acyltransferase: fadA1 (PhaeoP14_00329).
* 3-Oxo-OPC6-CoA <=> OPC4-CoA. OPC4-CoA + Acetyl-CoA <=> CoA + 3-Oxo-OPC6-CoA (R07895, EC 2.3.1.16). Catalysed by acetyl-CoA acyltransferase: fadA1.
* 3-Oxo-OPC4-CoA <=> (+)-7-Isojasmonic acid CoA. (+)-7-Isojasmonic acid CoA + Acetyl-CoA <=> CoA + 3-Oxo-OPC4-CoA (R07899, EC 2.3.1.16). Catalysed by acetyl-CoA acyltransferase: fadA1.
* Geranylgeranyl diphosphate <=> Prephytoene diphosphate. 2 Geranylgeranyl diphosphate <=> Diphosphate + Prephytoene diphosphate (R02065, EC 2.5.1.32). Catalysed by 15-cis-phytoene synthase: PhaeoP14_01547.
* Prephytoene diphosphate <=> 15-cis-Phytoene. Prephytoene diphosphate <=> Diphosphate + 15-cis-Phytoene (R04218, EC 2.5.1.32). Catalysed by 15-cis-phytoene synthase: PhaeoP14_01547.
* Acetyl-CoA <=> Acetoacetyl-CoA. 2 Acetyl-CoA <=> CoA + Acetoacetyl-CoA (R00238, EC 2.3.1.16, 2.3.1.9). Catalysed by acetyl-CoA C-acetyltransferase: phaA (PhaeoP14_00260), fadA2 (PhaeoP14_01123), PhaeoP14_03116, PhaeoP14_03242; acetyl-CoA acyltransferase: fadA1.
* 5-Methylphenazine-1-carboxylate <=> Pyocyanine. 5-Methylphenazine-1-carboxylate + NADH + Oxygen <=> Pyocyanine + NAD+ + CO2 + H2O (R11346, EC 1.14.13.218). Catalysed by 5-methylphenazine-1-carboxylate 1-monooxygenase: PhaeoP14_00046.
* Demethylmenaquinol <=> Menaquinol. Demethylmenaquinol + S-Adenosyl-L-methionine <=> Menaquinol + S-Adenosyl-L-homocysteine (R09736, EC 2.1.1.163). Catalysed by demethylmenaquinone methyltransferase / 2-methoxy-6-polyprenyl-1,4-benzoquinol methylase: ubiE.
* D-Fructose 6-phosphate <=> D-Mannose 6-phosphate. D-Mannose 6-phosphate <=> D-Fructose 6-phosphate (R00772, EC 5.3.1.8). Catalysed by mannose-1-phosphate guanylyltransferase / mannose-6-phosphate isomerase: PhaeoP14_01781, PhaeoP14_03864.
* D-Mannose 6-phosphate <=> D-Mannose 1-phosphate (R01818, EC 5.4.2.8). Catalysed by phosphomannomutase / phosphoglucomutase: algC (PhaeoP14_02220).
* D-Mannose 1-phosphate <=> GDP-mannose. GTP + D-Mannose 1-phosphate <=> Diphosphate + GDP-mannose (R00885, EC 2.7.7.13). Catalysed by mannose-1-phosphate guanylyltransferase / mannose-6-phosphate isomerase: PhaeoP14_01781, PhaeoP14_03864.
* Glycine <=> 5-Aminolevulinate. Succinyl-CoA + Glycine <=> 5-Aminolevulinate + CoA + CO2 (R00830, EC 2.3.1.37). Catalysed by 5-aminolevulinate synthase: hemA (PhaeoP14_01847).
* Uroporphyrinogen III <=> Precorrin 2. 2 S-Adenosyl-L-methionine + Uroporphyrinogen III <=> 2 S-Adenosyl-L-homocysteine + Precorrin 2 (R03194, EC 2.1.1.107). Catalysed by uroporphyrin-III C-methyltransferase: cobA1 (PhaeoP14_00729), cobA2 (PhaeoP14_01885).
* Anthranilate <=> Anthraniloyl-CoA. ATP + Anthranilate + CoA <=> AMP + Diphosphate + Anthraniloyl-CoA (R00982, EC 6.2.1.32). Catalysed by 2-aminobenzoate-CoA ligase: PhaeoP14_02128.
* Anthraniloyl-CoA <=> 2-Methylquinolin-4-ol. Anthraniloyl-CoA + 2 Malonyl-CoA <=> 2-Methylquinolin-4-ol + 3 CO2 + 3 CoA (R12049, EC 2.3.1.-). Catalysed by acyl carrier protein: PhaeoP14_01501, acpP (PhaeoP14_01683).
* Indoleglycerol phosphate <=> Indole. Indoleglycerol phosphate <=> Indole + D-Glyceraldehyde 3-phosphate (R02340, EC 4.2.1.20). Catalysed by tryptophan synthase alpha chain: trpA; tryptophan synthase beta chain: trpB.
* L-Methionine <=> S-Adenosyl-L-methionine. Orthophosphate + Diphosphate + S-Adenosyl-L-methionine <=> ATP + L-Methionine + H2O (R00177, EC 2.5.1.6). Catalysed by S-adenosylmethionine synthetase: metK (PhaeoP14_00397).
* O-Phospho-L-serine <=> N-[(2S)-2-Amino-2-carboxyethyl]-L-glutamate. O-Phospho-L-serine + L-Glutamate <=> N-[(2S)-2-Amino-2-carboxyethyl]-L-glutamate + Orthophosphate (R11705, EC 2.5.1.140). Catalysed by N-(2-amino-2-carboxyethyl)-L-glutamate synthase: cysK_1 (PhaeoP14_00142).
* L-Tryptophan <=> Tryptamine. L-Tryptophan <=> Tryptamine + CO2 (R00685, EC 4.1.1.105, 4.1.1.28). Catalysed by aromatic-L-amino-acid/L-tryptophan decarboxylase: PhaeoP14_00109, PhaeoP14_01943.
* L-Arogenate <=> L-Tyrosine. L-Arogenate + NAD+ <=> L-Tyrosine + CO2 + NADH + H+ (R00732, EC 1.3.1.43). Catalysed by cyclohexadieny/prephenate dehydrogenase: tyrC (PhaeoP14_02309).
* L-Arogenate <=> L-Phenylalanine. L-Arogenate <=> L-Phenylalanine + H2O + CO2 (R00691, EC 4.2.1.51). Catalysed by prephenate dehydratase: PhaeoP14_02790.
* L-Glutamate + L-Cysteine => gamma-L-Glutamyl-L-cysteine. ATP + L-Glutamate + L-Cysteine <=> ADP + Orthophosphate + gamma-L-Glutamyl-L-cysteine (R00894, EC 6.3.2.2). Catalysed by glutamate---cysteine ligase: PhaeoP14_00216.
* trans,trans-Farnesyl diphosphate <=> di-trans,poly-cis-Undecaprenyl diphosphate. trans,trans-Farnesyl diphosphate + 8 Isopentenyl diphosphate <=> di-trans,poly-cis-Undecaprenyl diphosphate + 8 Diphosphate (R06447, EC 2.5.1.31). Catalysed by undecaprenyl diphosphate synthase: uppS (PhaeoP14_01326).
* trans,trans-Farnesyl diphosphate <=> all-trans-Octaprenyl diphosphate. trans,trans-Farnesyl diphosphate + 5 Isopentenyl diphosphate <=> all-trans-Octaprenyl diphosphate + 5 Diphosphate (R09248, EC 2.5.1.90). Catalysed by octaprenyl-diphosphate synthase: ispB (PhaeoP14_00253).
* Acyl-carrier protein + Malonyl-CoA <=> Malonyl-[acyl-carrier protein]. Malonyl-CoA + Acyl-carrier protein <=> CoA + Malonyl-[acyl-carrier protein] (R01626, EC 2.3.1.39). Catalysed by [acyl-carrier-protein] S-malonyltransferase: fabD (PhaeoP14_01685), PhaeoP14_03161.
* Acetyl-CoA <=> Malonyl-CoA. ATP + Acetyl-CoA + HCO3- <=> ADP + Orthophosphate + Malonyl-CoA (R00742, EC 6.4.1.2). Catalysed by acetyl-CoA carboxylase, biotin carboxylase subunit: accC (PhaeoP14_01179); acetyl-CoA carboxylase carboxyl transferase subunit alpha: accA (PhaeoP14_02825); acetyl-CoA carboxylase carboxyl transferase subunit beta: accD (PhaeoP14_00079); acetyl-CoA carboxylase biotin carboxyl carrier protein: PhaeoP14_01180.
* Acetaldehyde <=> Acetate. Acetaldehyde + NAD+ + H2O <=> Acetate + NADH + H+ (R00710, EC 1.2.1.3). Catalysed by aldehyde dehydrogenase (NAD+): PhaeoP14_00036, PhaeoP14_03080, PhaeoP14_03101, betB (PhaeoP14_03484), PhaeoP14_03605, PhaeoP14_03820.
* Acetate <=> Acetyl-CoA. ATP + Acetate + CoA <=> AMP + Diphosphate + Acetyl-CoA (R00235, EC 6.2.1.1). Catalysed by acetyl-CoA synthetase: PhaeoP14_00949, acs (PhaeoP14_01214).
* Propanoyl-CoA + Acetyl-CoA <=> 2-Methylacetoacetyl-CoA. Propanoyl-CoA + Acetyl-CoA <=> CoA + 2-Methylacetoacetyl-CoA (R00927, EC 2.3.1.16). Catalysed by acetyl-CoA acyltransferase: fadA1.
* cis-beta-D-Glucosyl-2-hydroxycinnamate <=> cis-2-Hydroxycinnamate. cis-beta-D-Glucosyl-2-hydroxycinnamate + H2O <=> cis-2-Hydroxycinnamate + D-Glucose (R04998, EC 3.2.1.21). Catalysed by beta-glucosidase: bglA (PhaeoP14_00705).
* Malonyl-CoA <=> Dodecanoyl-[acyl-carrier protein]. Malonyl-CoA + Acetyl-CoA <=> Dodecanoyl-[acyl-carrier protein] (R11671). Catalysed by 3-oxoacyl-[acyl-carrier protein] reductase: PhaeoP14_00050, PhaeoP14_00983, fabG_1 (PhaeoP14_01684); enoyl-[acyl-carrier protein] reductase I: fabI1 (PhaeoP14_00382), fabI2 (PhaeoP14_01581); [acyl-carrier-protein] S-malonyltransferase: fabD, PhaeoP14_03161.
* 4-Hydroxybenzoyl-CoA <=> 4-Hydroxybenzoate. 4-Hydroxybenzoyl-CoA + H2O <=> 4-Hydroxybenzoate + CoA (R01301, EC 3.1.2.23). Catalysed by 4-hydroxybenzoyl-CoA thioesterase: PhaeoP14_03194.
* L-Aspartate <=> Oxaloacetate. L-Aspartate + 2-Oxoglutarate <=> Oxaloacetate + L-Glutamate (R00355, EC 2.6.1.1). Catalysed by aspartate aminotransferase: aatA_1, aatA_2; aspartate aminotransferase: tyrB.
* Oxaloacetate <=> Phosphoenolpyruvate. ATP + Oxaloacetate <=> ADP + Phosphoenolpyruvate + CO2 (R00341, EC 4.1.1.49). Catalysed by phosphoenolpyruvate carboxykinase (ATP): pckA (PhaeoP14_02939).
* Pyruvate <=> Phosphoenolpyruvate. ATP + Pyruvate <=> ADP + Phosphoenolpyruvate (R00200, EC 2.7.1.40). Catalysed by pyruvate kinase: pykA (PhaeoP14_00617).
* Pyruvate <=> Acetyl-CoA. Pyruvate + CoA + NAD+ <=> Acetyl-CoA + CO2 + NADH + H+ (R00209, EC 1.2.1.104). Catalysed by pyruvate dehydrogenase E1 component subunit alpha: pdhA_1 (PhaeoP14_01653); pyruvate dehydrogenase E1 component subunit beta: pdhB_1 (PhaeoP14_01654); pyruvate dehydrogenase E1 component: PhaeoP14_01561; dihydrolipoyl dehydrogenase: lpd2, lpdA2, lpdA; pyruvate dehydrogenase E2 component (dihydrolipoyllysine-residue acetyltransferase): pdhC (PhaeoP14_01655).
* Sinapyl alcohol <=> Syringyl lignin (R03919, EC 1.11.1.21). Catalysed by catalase-peroxidase: katG (PhaeoP14_03840).
* 3,4-Dihydroxy-L-phenylalanine <=> Dopamine. 3,4-Dihydroxy-L-phenylalanine <=> Dopamine + CO2 (R02080, EC 4.1.1.28). Catalysed by aromatic-L-amino-acid/L-tryptophan decarboxylase: PhaeoP14_00109, PhaeoP14_01943.
* L-Tyrosine <=> 3-(4-Hydroxyphenyl)pyruvate. L-Tyrosine + 2-Oxoglutarate <=> 3-(4-Hydroxyphenyl)pyruvate + L-Glutamate (R00734, EC 2.6.1.1, 2.6.1.9). Catalysed by aspartate aminotransferase: aatA_1, aatA_2; aspartate aminotransferase: tyrB; histidinol-phosphate aminotransferase: PhaeoP14_02181, hisC.
* L-Tyrosine <=> Tyramine. L-Tyrosine <=> Tyramine + CO2 (R00736, EC 4.1.1.28). Catalysed by aromatic-L-amino-acid/L-tryptophan decarboxylase: PhaeoP14_00109, PhaeoP14_01943.
* Coniferyl alcohol <=> Guaiacyl lignin (R02596, EC 1.11.1.21). Catalysed by catalase-peroxidase: katG.
* 4-Coumaryl alcohol <=> p-Hydroxyphenyl lignin (R04007, EC 1.11.1.21). Catalysed by catalase-peroxidase: katG.
* Dimethylallyl diphosphate <=> tRNA containing 6-isopentenyladenosine. Dimethylallyl diphosphate + tRNA adenine <=> Diphosphate + tRNA containing 6-isopentenyladenosine (R01122, EC 2.5.1.75). Catalysed by tRNA dimethylallyltransferase: miaA (PhaeoP14_01323).
* Dimethylallyl diphosphate <=> 1-Hydroxy-2-methyl-2-butenyl 4-diphosphate. Dimethylallyl diphosphate + 2 Oxidized ferredoxin + H2O <=> 1-Hydroxy-2-methyl-2-butenyl 4-diphosphate + 2 Reduced ferredoxin + 2 H+ (R08210, EC 1.17.7.4). Catalysed by 4-hydroxy-3-methylbut-2-en-1-yl diphosphate reductase: ispH.
* Phenazine-1-carboxylate <=> 1-Hydroxyphenazine. Phenazine-1-carboxylate + NADH + Oxygen + H+ <=> 1-Hydroxyphenazine + NAD+ + CO2 + H2O (R11578, EC 1.14.13.218). Catalysed by 5-methylphenazine-1-carboxylate 1-monooxygenase: PhaeoP14_00046.
* Isochorismate <=> Salicylate. Isochorismate <=> Salicylate + Pyruvate (R06602, EC 4.2.99.21). Catalysed by isochorismate pyruvate lyase: PhaeoP14_00522.
* L-Valine <=> 3-Methyl-2-oxobutanoic acid. L-Valine + H2O + NAD+ <=> 3-Methyl-2-oxobutanoic acid + Ammonia + NADH + H+ (R01434, EC 1.4.1.9). Catalysed by leucine dehydrogenase: ldh (PhaeoP14_01857).
* L-Isoleucine <=> (S)-3-Methyl-2-oxopentanoic acid. L-Isoleucine + NAD+ + H2O <=> (S)-3-Methyl-2-oxopentanoic acid + Ammonia + NADH + H+ (R02196, EC 1.4.1.9). Catalysed by leucine dehydrogenase: ldh.
* 2-Oxoglutarate <=> Succinyl-CoA. 2-Oxoglutarate + CoA + NAD+ <=> Succinyl-CoA + CO2 + NADH + H+ (R08549, EC 1.2.1.105). Catalysed by 2-oxoglutarate dehydrogenase E1 component: sucA (PhaeoP14_00278); dihydrolipoyl dehydrogenase: lpd2, lpdA2, lpdA; 2-oxoglutarate dehydrogenase E2 component (dihydrolipoamide succinyltransferase): sucB (PhaeoP14_00277).
* L-Glutamate <=> 2-Oxoglutarate. 2 L-Glutamate + NADP+ <=> L-Glutamine + 2-Oxoglutarate + NADPH + H+ (R00114, EC 1.4.1.13). Catalysed by glutamate synthase (NADPH) large chain: gltB (PhaeoP14_03418); glutamate synthase (NADPH) small chain: gltD (PhaeoP14_03417).
* L-Glutamate <=> L-Glutamyl 5-phosphate. ATP + L-Glutamate <=> ADP + L-Glutamyl 5-phosphate (R00239, EC 2.7.2.11). Catalysed by glutamate 5-kinase: proB (PhaeoP14_01458).
* L-Glutamate <=> N-Acetyl-L-glutamate. Acetyl-CoA + L-Glutamate <=> CoA + N-Acetyl-L-glutamate (R00259, EC 2.3.1.1). Catalysed by glutamate N-acetyltransferase / amino-acid N-acetyltransferase: argJ (PhaeoP14_03268).
* N-Acetyl-L-glutamate <=> N-Acetyl-L-glutamate 5-phosphate. ATP + N-Acetyl-L-glutamate <=> ADP + N-Acetyl-L-glutamate 5-phosphate (R02649, EC 2.7.2.8). Catalysed by acetylglutamate kinase: PhaeoP14_02855.
* Uroporphyrinogen I <=> Coproporphyrinogen I. Uroporphyrinogen I <=> Coproporphyrinogen I + 4 CO2 (R04972, EC 4.1.1.37). Catalysed by uroporphyrinogen decarboxylase: hemE.
* Heme <=> Heme O. Heme + H2O + trans,trans-Farnesyl diphosphate <=> Heme O + Diphosphate (R07411, EC 2.5.1.141). Catalysed by heme o synthase: ctaB (PhaeoP14_00548).
* Heme O <=> Heme A. Heme O + H2O + 2 Acceptor <=> Heme A + 2 Reduced acceptor (R07412, EC 1.17.99.9). Catalysed by heme a synthase: ctaA (PhaeoP14_01415).
* 3-Phospho-D-glycerate <=> 3-Phospho-D-glyceroyl phosphate. ATP + 3-Phospho-D-glycerate <=> ADP + 3-Phospho-D-glyceroyl phosphate (R01512, EC 2.7.2.3). Catalysed by phosphoglycerate kinase: pgk (PhaeoP14_01651).
* 3-Phospho-D-glycerate <=> 3-Phosphonooxypyruvate. 3-Phospho-D-glycerate + NAD+ <=> 3-Phosphonooxypyruvate + NADH + H+ (R01513, EC 1.1.1.95). Catalysed by D-3-phosphoglycerate dehydrogenase / 2-oxoglutarate reductase: serA (PhaeoP14_03422).
* L-Serine <=> Pyruvate. L-Serine <=> Pyruvate + Ammonia (R00220, EC 4.3.1.17, 4.3.1.19). Catalysed by L-serine dehydratase: tdcG (PhaeoP14_02163); threonine dehydratase: PhaeoP14_00377, PhaeoP14_03299, PhaeoP14_03437.
* L-Serine <=> O-Phospho-L-serine. O-Phospho-L-serine + H2O <=> L-Serine + Orthophosphate (R00582, EC 3.1.3.3). Catalysed by phosphoserine phosphatase: serB (PhaeoP14_03425).
* O-Phospho-L-serine <=> 3-Phosphonooxypyruvate. O-Phospho-L-serine + 2-Oxoglutarate <=> 3-Phosphonooxypyruvate + L-Glutamate (R04173, EC 2.6.1.52). Catalysed by phosphoserine aminotransferase: serC (PhaeoP14_03423).
* L-Cystathionine <=> L-Homocysteine. L-Cystathionine + H2O <=> L-Homocysteine + Ammonia + Pyruvate (R01286, EC 4.4.1.13). Catalysed by cysteine-S-conjugate beta-lyase: patB (PhaeoP14_02967).
* L-Homocysteine <=> L-Methionine. 5-Methyltetrahydrofolate + L-Homocysteine <=> Tetrahydrofolate + L-Methionine (R00946, EC 2.1.1.13). Catalysed by 5-methyltetrahydrofolate--homocysteine methyltransferase: PhaeoP14_01258, PhaeoP14_01506.
* 2-(2'-Methylthio)ethylmalic acid <=> 3-(2'-Methylthio)ethylmalic acid (R08620, EC 4.2.1.170). Catalysed by 3-isopropylmalate/(R)-2-methylmalate dehydratase large subunit: leuC.
* 2-Oxo-5-methylthiopentanoic acid <=> Homomethionine. 2-Oxo-5-methylthiopentanoic acid + L-Amino acid <=> Homomethionine + 2-Oxo acid (R08622, EC 2.6.1.-). Catalysed by branched-chain amino acid aminotransferase: PhaeoP14_00319, ilvE, PhaeoP14_03305.
* L-Homocysteine <=> L-Methionine. 5-Methyltetrahydropteroyltri-L-glutamate + L-Homocysteine <=> Tetrahydropteroyltri-L-glutamate + L-Methionine (R04405, EC 2.1.1.14). Catalysed by 5-methyltetrahydropteroyltriglutamate--homocysteine methyltransferase: PhaeoP14_02486.
* D-Glycerate <=> 2-Phospho-D-glycerate. D-Glycerate + ATP <=> 2-Phospho-D-glycerate + ADP (R08572, EC 2.7.1.165). Catalysed by glycerate 2-kinase: PhaeoP14_00111.
* 2-Phospho-D-glycerate <=> Phosphoenolpyruvate. 2-Phospho-D-glycerate <=> Phosphoenolpyruvate + H2O (R00658, EC 4.2.1.11). Catalysed by enolase 1/2/3: eno (PhaeoP14_01061).
* 2-Phospho-D-glycerate <=> 3-Phospho-D-glycerate (R01518, EC 5.4.2.11, 5.4.2.12). Catalysed by 2,3-bisphosphoglycerate-independent phosphoglycerate mutase: gpmI (PhaeoP14_00195); 2,3-bisphosphoglycerate-dependent phosphoglycerate mutase: PhaeoP14_01854.
* Ammonia <=> L-Glutamine. L-Glutamine + H2O <=> L-Glutamate + Ammonia (R00256, EC 3.5.1.2, 6.3.5.5). Catalysed by glutaminase: glsA (PhaeoP14_00875); carbamoyl-phosphate synthase large subunit: carB; carbamoyl-phosphate synthase small subunit: carA; phosphoribosylformylglycinamidine synthase subunit PurQ / glutaminase: purQ (PhaeoP14_01263).
* L-Proline <=> (S)-1-Pyrroline-5-carboxylate. L-Proline + NAD+ <=> (S)-1-Pyrroline-5-carboxylate + NADH + H+ (R01248, EC 1.5.1.2). Catalysed by pyrroline-5-carboxylate reductase: proC (PhaeoP14_02255).
* L-Proline <=> (S)-1-Pyrroline-5-carboxylate. L-Proline + NADP+ <=> (S)-1-Pyrroline-5-carboxylate + NADPH + H+ (R01251, EC 1.5.1.2). Catalysed by pyrroline-5-carboxylate reductase: proC.
* L-Proline <=> (S)-1-Pyrroline-5-carboxylate. L-Proline + Quinone <=> (S)-1-Pyrroline-5-carboxylate + Hydroquinone (R01253, EC 1.5.5.2). Catalysed by RHH-type transcriptional regulator, proline utilization regulon repressor / proline dehydrogenase / delta 1-pyrroline-5-carboxylate dehydrogenase: putA (PhaeoP14_01094).
* ATP + Glycerol <=> ADP + sn-Glycerol 3-phosphate (R00847, EC 2.7.1.30). Catalysed by glycerol kinase: glpK (PhaeoP14_00045).
* Links D-Glyceraldehyde and D-Glycerate. D-Glyceraldehyde + NAD+ + H2O <=> D-Glycerate + NADH + H+ (R01752, EC 1.2.1.3). Catalysed by aldehyde dehydrogenase (NAD+): PhaeoP14_00036, PhaeoP14_03080, PhaeoP14_03101, betB, PhaeoP14_03605, PhaeoP14_03820.
* CDP-diacylglycerol <=> Phosphatidylserine. CDP-diacylglycerol + L-Serine <=> CMP + Phosphatidylserine (R01800, EC 2.7.8.8). Catalysed by CDP-diacylglycerol---serine O-phosphatidyltransferase: PhaeoP14_02732.
* Phosphatidylserine <=> Phosphatidylethanolamine. Phosphatidylserine <=> Phosphatidylethanolamine + CO2 (R02055, EC 4.1.1.65). Catalysed by phosphatidylserine decarboxylase: PhaeoP14_01350.
* Phosphatidate <=> CDP-diacylglycerol. CTP + Phosphatidate <=> Diphosphate + CDP-diacylglycerol (R01799, EC 2.7.7.41). Catalysed by phosphatidate cytidylyltransferase: cdsA (PhaeoP14_01327).
* CDP-diacylglycerol <=> Phosphatidylcholine. CDP-diacylglycerol + Choline <=> CMP + Phosphatidylcholine (R05794, EC 2.7.8.24). Catalysed by phosphatidylcholine synthase: pcs (PhaeoP14_00496).
* Phosphatidate <=> 1-Acyl-sn-glycerol 3-phosphate. Phosphatidate + CoA <=> 1-Acyl-sn-glycerol 3-phosphate + Acyl-CoA (R02241, EC 2.3.1.51). Catalysed by 1-acyl-sn-glycerol-3-phosphate acyltransferase: PhaeoP14_00272.
* Phosphatidylethanolamine <=> Phosphatidyl-N-methylethanolamine. S-Adenosyl-L-methionine + Phosphatidylethanolamine <=> S-Adenosyl-L-homocysteine + Phosphatidyl-N-methylethanolamine (R02056, EC 2.1.1.17). Catalysed by phosphatidylethanolamine/phosphatidyl-N-methylethanolamine N-methyltransferase: pmtA (PhaeoP14_02731).
* Phosphatidyl-N-methylethanolamine <=> Phosphatidyl-N-dimethylethanolamine. S-Adenosyl-L-methionine + Phosphatidyl-N-methylethanolamine <=> S-Adenosyl-L-homocysteine + Phosphatidyl-N-dimethylethanolamine (R03424, EC 2.1.1.71). Catalysed by phosphatidylethanolamine/phosphatidyl-N-methylethanolamine N-methyltransferase: pmtA.
